Hyphomicrobium-nitrativorans (paromita98/RECONSTRUCTION-OF-GENOME-SCALE-METABOLIC-MODEL): pentose phosphate pathway (partial)
Organism: Hyphomicrobium nitrativorans
11 reactions and 2 genes.

1. D-Ribulose-5-phosphate 3-epimerase (rxn01116_c0), EC 5.1.3.1
   D-Ribulose5-phosphate <-> D-Xylulose5-phosphate  (cytosol)
   Genes: NC_022997_1_1239044_1238439

2. D-Fructose 6-phosphate:D-glyceraldehyde-3-phosphate glycolaldehyde transferase (rxn00785_c0), EC 2.2.1.1
   D-fructose-6-phosphate + Glyceraldehyde3-phosphate <-> D-Xylulose5-phosphate + D-Erythrose4-phosphate  (cytosol)
   Genes: NC_022997_1_2320607_2318691

3. Sedoheptulose-7-phosphate:D-glyceraldehyde-3-phosphate glycolaldehyde transferase (rxn01200_c0), EC 2.2.1.1
   Glyceraldehyde3-phosphate + Sedoheptulose7-phosphate <-> ribose-5-phosphate + D-Xylulose5-phosphate  (cytosol)
   Genes: NC_022997_1_2320607_2318691

4. sedoheptulose-7-phosphate:D-glyceraldehyde-3-phosphate glycolaldehydetransferase (rxn04443_c0), EC 2.2.1.1
   ribose-5-phosphate + Aminofructose 6-phosphate <-> Sedoheptulose7-phosphate + Iminoerythrose 4-phosphate  (cytosol)
   Genes: NC_022997_1_2320607_2318691

5. D-Sedoheptulose-7-phosphate:thiamin diphosphate glycolaldehydetransferase (rxn04678_c0), EC 2.2.1.1
   TPP + Sedoheptulose7-phosphate <-> ribose-5-phosphate + 2-(1,2-Dihydroxyethyl)-TPP  (cytosol)
   Genes: NC_022997_1_2320607_2318691

6. D-xylulose-5-phosphate:thiamin diphosphate glycolaldehydetransferase (rxn04676_c0), EC 2.2.1.1
   TPP + D-Xylulose5-phosphate <-> Glyceraldehyde3-phosphate + 2-(1,2-Dihydroxyethyl)-TPP  (cytosol)
   Genes: NC_022997_1_2320607_2318691

7. Sedoheptulose-7-phosphate:D-glyceraldehyde-3-phosphate glycolaldehyde transferase (rxn15228_c0), EC 2.2.1.1
   Glyceraldehyde3-phosphate + Sedoheptulose7-phosphate <-> D-Xylulose5-phosphate + alpha-D-Ribose 5-phosphate  (cytosol)
   Genes: NC_022997_1_2320607_2318691

8. beta-D-Fructose 6-phosphate:D-glyceraldehyde-3-phosphate glycolaldehyde transferase (rxn15271_c0), EC 2.2.1.1
   Glyceraldehyde3-phosphate + 6-O-phosphonato-beta-D-fructofuranose <-> D-Xylulose5-phosphate + D-Erythrose4-phosphate  (cytosol)
   Genes: NC_022997_1_2320607_2318691

9. sedoheptulose-7-phosphate:D-glyceraldehyde-3-phosphate glycolaldehydetransferase (rxn15630_c0), EC 2.2.1.1
   Aminofructose 6-phosphate + alpha-D-Ribose 5-phosphate <-> Sedoheptulose7-phosphate + Iminoerythrose 4-phosphate  (cytosol)
   Genes: NC_022997_1_2320607_2318691

10. D-Sedoheptulose-7-phosphate:thiamin diphosphate glycolaldehydetransferase (rxn15640_c0), EC 2.2.1.1
   TPP + Sedoheptulose7-phosphate <-> 2-(1,2-Dihydroxyethyl)-TPP + alpha-D-Ribose 5-phosphate  (cytosol)
   Genes: NC_022997_1_2320607_2318691

11. Ribulose Phosphate 3 Epimerase (rxn33862_c0), EC 5.1.3.1
   L-ribulose-5-phosphate <-> L-Xylulose 5-phosphate  (cytosol)
   Genes: NC_022997_1_1239044_1238439

Genes: NC_022997_1_2320607_2318691, NC_022997_1_1239044_1238439